A KEGG organism pathway
Organism: Geobacillus sp. GHH01 (Prokaryotes > Bacteria > Bacilli > Geobacillus)
Projected from a reference pathway through KEGG orthologs, so not all of it need apply to this organism.

[Reactions]
* Adipyl-CoA => 5-Carboxy-2-pentenoyl-CoA. Adipyl-CoA + FAD <=> 5-Carboxy-2-pentenoyl-CoA + FADH2 (R06943, EC 1.3.99.-). Catalysed by acyl-CoA dehydrogenase: mmgC1 (GHH_c02250).
* 5-Carboxy-2-pentenoyl-CoA => (3S)-3-Hydroxyadipyl-CoA. 5-Carboxy-2-pentenoyl-CoA + H2O <=> (3S)-3-Hydroxyadipyl-CoA (R06942, EC 4.2.1.17). Catalysed by enoyl-CoA hydratase: GHH_c20820.
* (3S)-3-Hydroxyadipyl-CoA => 3-Oxoadipyl-CoA. (3S)-3-Hydroxyadipyl-CoA + NAD+ <=> 3-Oxoadipyl-CoA + NADH + H+ (R06941, EC 1.1.1.157). Catalysed by 3-hydroxybutyryl-CoA dehydrogenase: GHH_c03770.

Name of this pathway: Caprolactam degradation - Geobacillus sp. GHH01
KEGG pathway ggh00930
Class: Metabolism > Xenobiotics biodegradation and metabolism
